Amino acids and related molecules in an organism or community that the file does not name
Subsystem of P1_C6 (Mvgnu/glyclact), a genome-scale metabolic model of an organism or community that the file does not name. It holds 28 reactions and 29 genes.
The model file names no subsystems; reactions are grouped by the subsystem or pathway that their identifiers have in BiGG, VMH, KEGG or MetaCyc, so a group may be only a fragment of its pathway.

1. Acetylornithine deacetylase (ACODA_1), EC 3.5.1.14, 3.5.1.16
   N2-Acetyl-L-ornithine + H2O → Acetate + L Ornithine  (cytosol)
   Genes: BHEGOBKO_01341 or BHEGOBKO_03459
   Rhea 15941, 15942; KEGG R00669; MetaNetX MNXR95377

2. N6 acetyl LL 2 6 diaminoheptanedioate amidohydrolase (ADPDA)
   N6 Acetyl LL 2 6 diaminopimelate + H2O ⇌ LL-2,6-Diaminoheptanedioate + Acetate  (cytosol)
   Genes: BHEGOBKO_00329
   MetaNetX MNXR95477

3. Ornithine carbamoyltransferase (OCBT_1), EC 2.1.3.3
   Carbamoyl phosphate + L Ornithine ⇌ L-Citrulline + H+ + Phosphate  (cytosol)
   Genes: BHEGOBKO_00484 or BHEGOBKO_03530
   Rhea 19513, 19514; KEGG R01398; MetaNetX MNXR102137

4. Ornithine transacetylase (ORNTAC_1), EC 2.3.1.35
   N2-Acetyl-L-ornithine + L-Glutamate ⇌ N-Acetyl-L-glutamate + L Ornithine  (cytosol)
   Genes: BHEGOBKO_00487
   Rhea 15349, 15350; KEGG R02282; MetaNetX MNXR102221

5. Ornithine transaminase (ORNTA_1), EC 2.6.1.13
   2-Oxoglutarate + L Ornithine → L-Glutamate 5-semialdehyde + L-Glutamate  (cytosol)
   Genes: BHEGOBKO_04766
   Rhea 25160, 25161; KEGG R00667; MetaNetX MNXR102220

6. Acetyl L L diaminopimelate aminotransferase (APTA1i)
   N Acetyl L 2 amino 6 oxopimelate + L-Glutamate → N6 Acetyl LL 2 6 diaminopimelate + 2-Oxoglutarate  (cytosol)
   Genes: BHEGOBKO_00359
   MetaNetX MNXR95903

7. Histidinol phosphate transaminase (HSTPTr), EC 2.6.1.9
   L-Glutamate + 3-(Imidazol-4-yl)-2-oxopropyl phosphate ⇌ 2-Oxoglutarate + L-Histidinol phosphate  (cytosol)
   Genes: BHEGOBKO_01224
   Rhea 23744, 23745; KEGG R03243; MetaNetX MNXR95852

8. Tetrahydrodipicolinate acetyltransferase (APATi), EC 2.3.1.-, 2.3.1.89
   Acetyl-CoA + H2O + 2,3,4,5-Tetrahydrodipicolinate ⇌ N Acetyl L 2 amino 6 oxopimelate + Coenzyme A  (cytosol)
   Genes: BHEGOBKO_00330
   Rhea 13085, 13086; KEGG R04364; MetaNetX MNXR95864

9. Arginase (ARGN_1), EC 3.5.3.1
   L-Arginine + H2O → L Ornithine + Urea  (cytosol)
   Genes: BHEGOBKO_04997
   Rhea 20569, 20570; KEGG R00551; MetaNetX MNXR95945

10. Dihydroxy acid dehydratase  2 3 dihydroxy 3 methylpentanoate (DHAD3)
   (R)-2,3-Dihydroxy-3-methylpentanoate → R 2 Oxo 3 methylpentanoate + H2O  (cytosol)
   Genes: BHEGOBKO_00949
   MetaNetX MNXR97360

11. Isoleucine dehydrogenase (ILEDHr), EC 1.4.1.20, 1.4.1.9
   H2O + L-Isoleucine + Nicotinamide adenine dinucleotide ⇌ R 2 Oxo 3 methylpentanoate + H+ + Nicotinamide adenine dinucleotide - reduced + Ammonium  (cytosol)
   Genes: BHEGOBKO_00522
   MetaNetX MNXR100816

12. 2 3 diketo 5 methylthiopentyl 1 phosphate enolase (DM1PE), EC 3.1.3.77, 5.3.2.5
   2,3-diketo-5-methylthio-1-phosphopentane ⇌ 2 hydroxy 3 keto 5 methylthiopentenyl 1 phosphate + H+  (cytosol)
   Genes: BHEGOBKO_00389
   Rhea 18769, 18770; KEGG R07393; MetaNetX MNXR125982

13. 2 hydroxy 3 keto 5 methylthiopentenyl 1 phosphate phophatase (HKM1PP)
   2 hydroxy 3 keto 5 methylthiopentenyl 1 phosphate + H2O → 1 2 dihydroxy 3 keto 5 methylthiopentene + H+ + Phosphate  (cytosol)
   Genes: BHEGOBKO_00390
   MetaNetX MNXR100653

14. 3 hydroxyisobutyryl CoA hydrolase (HIBHr), EC 3.1.2.4
   H2O + S 3 Hydroxyisobutyryl CoA C25H38N7O18P3S → 3-Hydroxy-2-methylpropanoate + Coenzyme A + 2 H+  (cytosol)
   MetaNetX MNXR137943

15. 3 hydroxyisobutyrate dehydrogenase (HIBD)
   3-Hydroxy-2-methylpropanoate + Nicotinamide adenine dinucleotide → 2-Methyl-3-oxopropanoate + H+ + Nicotinamide adenine dinucleotide - reduced  (cytosol)
   Genes: BHEGOBKO_02212 or BHEGOBKO_05394
   MetaNetX MNXR100632

16. Imidazole glycerol 3 phosphate synthase (IG3PS_1), EC 2.4.2.-, 4.1.3.-
   L-Glutamine + 5-[(5-phospho-1-deoxyribulos-1-ylamino)methylideneamino]-1-(5-phosphoribosyl)imidazole-4-carboxamide → 5-Amino-1-(5-Phospho-D-ribosyl)imidazole-4-carboxamide + D-erythro-1-(Imidazol-4-yl)glycerol 3-phosphate + L-Glutamate + H+  (cytosol)
   Genes: BHEGOBKO_04050 or BHEGOBKO_04052
   Rhea 24793, 24794; KEGG R04558; MetaNetX MNXR100811

17. Imidazolonepropionase (IZPN_1), EC 3.5.2.7
   4-Imidazolone-5-propanoate + H2O → N-Formimidoyl-L-glutamate  (cytosol)
   Genes: BHEGOBKO_05119
   Rhea 23660, 23661; KEGG R02288; MetaNetX MNXR100896

18. Formimidoylglutamase (FGLU_1), EC 3.5.3.8
   N-Formimidoyl-L-glutamate + H2O → Formamide + L-Glutamate  (cytosol)
   Genes: BHEGOBKO_05120
   Rhea 22492, 22493; KEGG R02285; MetaNetX MNXR99593

19. L amino acid ligase  L glycine L glycine (LAAL1)
   ATP + 2 Glycine → ADP + Glycylglycine + H+ + Phosphate  (cytosol)
   Genes: BHEGOBKO_04937
   MetaNetX MNXR100956

20. L methionine R oxide reductase  trdrd (METSR_R1)
   L methionine R oxide + Reduced thioredoxin → H2O + L-Methionine + Oxidized thioredoxin  (cytosol)
   MetaNetX MNXR101485

21. L methionine S oxide reductase  H2O2 (METSR_S2)
   Hydrogen peroxide + L-Methionine → H2O + L Methionine S oxide  (cytosol)
   Genes: BHEGOBKO_00957
   MetaNetX MNXR101479

22. L methionine S oxide reductase  trdrd (METSR_S1), EC 1.8.4.13, 1.8.4.14
   L Methionine S oxide + Reduced thioredoxin → H2O + L-Methionine + Oxidized thioredoxin  (cytosol)
   Genes: BHEGOBKO_00957 or BHEGOBKO_03153
   KEGG R02025; MetaNetX MNXR101484

23. Methylmalonate semialdehyde dehydrogenase  acylating (MMSDHir)
   Coenzyme A + S Methylmalonate semialdehyde + Nicotinamide adenine dinucleotide → CO2 + Nicotinamide adenine dinucleotide - reduced + Propanoyl-CoA  (cytosol)
   Genes: BHEGOBKO_05647
   MetaNetX MNXR101667

24. Phosphoribosyl AMP cyclohydrolase (PRAMPC_1), EC 3.5.4.19
   H2O + 1-(5-Phosphoribosyl)-AMP → 1-(5-Phosphoribosyl)-5-[(5-phosphoribosylamino)methylideneamino]imidazole-4-carboxamide  (cytosol)
   Genes: BHEGOBKO_04049
   Rhea 20049, 20050; KEGG R04037; MetaNetX MNXR103154

25. Sulfinoalanine decarboxylase (SALADC2), EC 4.1.1.15, 4.1.1.29
   L-Cysteate + H+ → CO2 + Taurine  (cytosol)
   Rhea 25221, 25222; KEGG R01682; MetaNetX MNXR101032

26. O succinylhomoserine lyase  methanethiol (SHSL3), EC 4.2.99.9
   Methanethiol + O-Succinyl-L-homoserine → H+ + L-Methionine + Succinate  (cytosol)
   Genes: BHEGOBKO_00614
   MetaNetX MNXR104383

27. Tryptophanase  L cysteine (TRPAS1), EC 4.4.1.1, 4.4.1.28, 4.4.1.8
   L-Cysteine + H2O → Hydrogen sulfide + Ammonium + Pyruvate  (cytosol)
   Genes: BHEGOBKO_05198
   Rhea 24931, 24932; KEGG R00782; MetaNetX MNXR96994

28. 2 keto 4 methylthiobutyrate transamination (UNK5)
   2-keto-4-methylthiobutyrate + L-Aspartate → L-Methionine + Oxaloacetate  (cytosol)
   Genes: BHEGOBKO_00387
   MetaNetX MNXR105129

Genes: BHEGOBKO_01341, BHEGOBKO_03459, BHEGOBKO_00329, BHEGOBKO_00330, BHEGOBKO_00359, BHEGOBKO_04997, BHEGOBKO_00949, BHEGOBKO_00389, BHEGOBKO_05120, BHEGOBKO_02212, BHEGOBKO_05394, BHEGOBKO_00390, BHEGOBKO_01224, BHEGOBKO_04050, BHEGOBKO_04052, BHEGOBKO_00522, BHEGOBKO_05119, BHEGOBKO_04937, BHEGOBKO_00957, BHEGOBKO_03153, BHEGOBKO_05647, BHEGOBKO_00484, BHEGOBKO_03530, BHEGOBKO_00487, BHEGOBKO_04766, BHEGOBKO_04049, BHEGOBKO_00614, BHEGOBKO_05198, BHEGOBKO_00387